ModelinRefCondition_pgp181_c (bgoli/cbmpy-dev), a genome-scale metabolic model of an organism or community that the file does not name: subsystems with one or two reactions
The model file names no subsystems; reactions are grouped by the subsystem or pathway that their identifiers have in BiGG, VMH, KEGG or MetaCyc, so a group may be only a fragment of its pathway.

Nucleotide Metabolism
1. CTP synthase (NH3), EC 6.3.4.2
   ATP + Ammonium + UTP → ADP + 2 H+ + Phosphate + CTP  (cytosol)

Peptidoglycan biosynthesis
1. Peptidoglycan subunit synthesis Synechocystis sp. PCC6803
   Undecaprenyl-diphospho-N-acetylmuramoyl-(N-acetylglucosamine)-L-ala-D-glu-meso-2,6-diaminopimeloyl-D-ala-D-ala → H+ + Peptidoglycan subunit of Synechocystis sp. PCC8603 + Undecaprenyl diphosphate  (cytosol)
2. Flypase
   Peptidoglycan subunit of Synechocystis sp. PCC8603 [cytosol] → Peptidoglycan subunit of Synechocystis sp. PCC8603 [periplasm]

Vitamin B6 metabolism
1. pyridoxine oxidase, EC 1.1.3.12, 1.4.3.5
   O2 + Pyridoxine ⇌ Hydrogen peroxide + Pyridoxal  (cytosol)
2. pyridoxine 5'-phosphate oxidase
   O2 + Pyridoxine 5'-phosphate ⇌ Hydrogen peroxide + Pyridoxal 5'-phosphate  (cytosol)

Butanoate metabolism
1. succinate-semialdehyde dehydrogenase (NADP) reversible
   H2O + Nicotinamide adenine dinucleotide phosphate + Succinic semialdehyde ⇌ 2 H+ + Nicotinamide adenine dinucleotide phosphate - reduced + Succinate  (cytosol)
2. HCO3 equilibration reaction, EC 4.2.1.1
   CO2 + H2O ⇌ H+ + Bicarbonate  (cytosol)

Glyoxylate Metabolism
1. glycerate kinase, EC 2.7.1.31
   ATP + (R)-Glycerate → ADP + H+ + 3-Phospho-D-glycerate  (cytosol)
2. glyoxalate carboligase, EC 4.1.1.47
   H+ + 2 Glyoxylate → CO2 + 2-Hydroxy-3-oxopropanoate  (cytosol)

Cofactor biosynthesis: Vitamin B12
1. Precorrin 5 <=> Precorrin 6X, EC 2.1.1.152
   H2O + S-Adenosyl-L-methionine + Precorrin 5 → H+ + Acetate + S-Adenosyl-L-homocysteine + Precorrin 6A  (cytosol)
2. precorrin-8X methylmutase, EC 5.4.99.61
   H+ + Precorrin 8 → Hydrogenobyrinate  (cytosol)

Tetrahydrobiopterin
1. 6-pyruvoyltetrahydropterin synthase, EC 4.2.3.12
   2-Amino-4-hydroxy-6-(erythro-1,2,3-trihydroxypropyl)dihydropteridine triphosphate → Inorganic triphosphate + 6-Pyruvoyl-5,6,7,8-tetrahydropterin  (cytosol)

ROS Detoxification
1. catalase, EC 1.11.1.21, 1.11.1.6
   2 Hydrogen peroxide → O2 + 2 H2O  (cytosol)

Heme Degradation
1. Heme oxygenase 1, EC 1.14.99.3
   5 H+ + 3 O2 + 3 Nicotinamide adenine dinucleotide phosphate - reduced + Protoheme → 3 H2O + 3 Nicotinamide adenine dinucleotide phosphate + Biliverdin + Fe2+ + Carbon monoxide  (cytosol)
2. Nad(p)h biliverdin reductase, EC 1.3.1.24
   H+ + Nicotinamide adenine dinucleotide phosphate - reduced + Biliverdin → Nicotinamide adenine dinucleotide phosphate + Bilirubin  (cytosol)

PHB byosynthesis
1. acetoacetyl CoA reductase, EC 1.1.1.36
   H+ + Nicotinamide adenine dinucleotide phosphate - reduced + Acetoacetyl-CoA → Nicotinamide adenine dinucleotide phosphate + (R)-3-Hydroxybutyryl-CoA  (cytosol)
2. PHB synthetasa
   (R)-3-Hydroxybutyryl-CoA + Growing PHB granule → Coenzyme A + PHB granule  (cytosol)

Respiration
1. polyphosphate kinase
   ATP + Diphosphate ⇌ ADP + Inorganic triphosphate  (cytosol)

Carbon fixation
1. Ribulose-bisphosphate carboxylase, EC 1.13.11, 4.1.1.39
   O2 + D-Ribulose 1,5-bisphosphate → 2 H+ + 3-Phospho-D-glycerate + 2-Phosphoglycolate  (cytosol)

TCA cycle
1. Pyruvate dehydrogenase (dihydrolipoamide dehydrogenase) reversible, EC 1.8.1, 1.8.1.4
   Nicotinamide adenine dinucleotide + Dihydrolipoamide ⇌ H+ + Nicotinamide adenine dinucleotide - reduced + Lipoamide  (cytosol)

Amino Acid Metabolism
1. puta3, EC 1.2.1.88, 1.5.1.12
   Nicotinamide adenine dinucleotide + H2O + L-Glutamate 5-semialdehyde → 2 H+ + Nicotinamide adenine dinucleotide - reduced + L-Glutamate  (cytosol)

Sulfur Cysteine and methionine metabolism
1. ferredoxin-sulfite reductase, EC 1.8.7.1
   8 H+ + 6 Reduced ferredoxin + Sulfite → 3 H2O + 6 Oxidized ferredoxin + Hydrogen sulfide  (cytosol)

Nucleotides
1. nucleoside-diphosphate kinase (ATP_dIDP), EC 2.7.4.6
   ATP + dIDP ⇌ ADP + dITP  (cytosol)
2. sulfate adenylyltransferase, EC 2.7.7.4
   ATP + H+ + Sulfate → Diphosphate + Adenosine 5'-phosphosulfate  (cytosol)

cyanophycin metabolism
1. Cyanophycinase
   2 H2O + Cyanophycin (multi-Larginyl-poli [L--aspartic acid]) polimer (n+2) → L-Aspartate + L-Arginine + Cyanophycin (multi-Larginyl-poli [L--aspartic acid]) polimer (n)  (cytosol)
2. Cyanophycin sinthetase
   2 ATP + L-Aspartate + L-Arginine + Cyanophycin (multi-Larginyl-poli [L--aspartic acid]) polimer (n) → 2 ADP + 2 H+ + 2 Phosphate + Cyanophycin (multi-Larginyl-poli [L--aspartic acid]) polimer (n+2)  (cytosol)

Central Metabolism
1. glycerol-3-phosphate dehydrogenase (FAD), EC 1.1.5.3, 1.1.99.5
   Flavin adenine dinucleotide oxidized [cytosol] + Glycerol 3-phosphate [cytosol] → Dihydroxyacetone phosphate [cytosol] + FADH2 [extracellular space]
2. ribulose-bisphosphate carboxylase, EC 4.1.1.39
   CO2 + H2O + D-Ribulose 1,5-bisphosphate → 2 H+ + 2 3-Phospho-D-glycerate  (cytosol)

Steroid biosynthesis
1. squalene mutase (cyclizing), EC 5.4.99.17
   Squalene → Diploptene  (cytosol)
2. squalene mutase (cyclizing), EC 4.2.1.129
   H2O + Squalene → Diplopterol  (cytosol)

Purine metabolism
1. nucleoside-diphosphate kinase (ATP_IDP), EC 2.7.4.6
   ATP + IDP ⇌ ADP + ITP  (cytosol)
2. adenine phosphoribosyltransferase, EC 2.4.2.7
   Diphosphate + 5-Amino-1-(5-Phospho-D-ribosyl)imidazole-4-carboxamide ⇌ 5-Phospho-alpha-D-ribose 1-diphosphate + C04051  (cytosol)

Sterol Metabolism
1. Squalene synthase, EC 2.5.1.21
   H+ + Nicotinamide adenine dinucleotide phosphate - reduced + 2 Farnesyl diphosphate → Nicotinamide adenine dinucleotide phosphate + 2 Diphosphate + Squalene  (cytosol)

beta-Alanine metabolism
1. beta-Aminopropion aldehyde_NAD+ oxidoreductase
   Nicotinamide adenine dinucleotide + H2O + beta-Aminopropion aldehyde → 2 H+ + Nicotinamide adenine dinucleotide - reduced + beta-Alanine  (cytosol)

Pyridoxine Metabolism
1. pyridoxal oxidase, EC 1.4.3.5
   0.5 O2 + 2 H2O + Ammonium + Pyridoxal ⇌ 2 Hydrogen peroxide + Pyridoxamine  (cytosol)

NAD Metabolism
1. NMN synthetase, EC 2.4.2.12
   H+ + 5-Phospho-alpha-D-ribose 1-diphosphate + Nicotinamide → Diphosphate + NMN  (cytosol)
2. NAD synthase (glutamine-hydrolysing), EC 6.3.5.1
   ATP + H2O + L-Glutamine + Deamino-NAD+ → H+ + Nicotinamide adenine dinucleotide + Diphosphate + L-Glutamate + AMP  (cytosol)

Pyrimidine metabolism
1. pyruvate kinase(5), EC 2.7.1.40
   H+ + Phosphoenolpyruvate + IDP → Pyruvate + ITP  (cytosol)
2. dCTP deaminase, EC 3.5.4.13
   H+ + H2O + CTP → Ammonium + UTP  (cytosol)

Hydrogen production
1. Bidirectional [NiFe] Hydrogenase, EC 1.12.1.3, 1.12.1.5
   H+ + Nicotinamide adenine dinucleotide phosphate - reduced ⇌ Nicotinamide adenine dinucleotide phosphate + H2  (cytosol)

Gluconeogenesis
1. pyruvate dehydrogenase (lipoamide), EC 1.2.4.1
   H+ + Pyruvate + Lipoamide → CO2 + S-Acetyldihydrolipoamide  (cytosol)
2. pyruvate dehydrogenase (dihydrolipoamide) reversible, EC 2.3.1.12, 2.3.1.168
   Coenzyme A + S-Acetyldihydrolipoamide ⇌ Acetyl-CoA + Dihydrolipoamide  (cytosol)

Glycine, serine, alanine, and threonine metabolism
1. aspartate kinase, irreversible
   ATP + L-Aspartate → ADP + 4-Phospho-L-aspartate  (cytosol)
2. homoserine dehydrogenase (NADH)
   Nicotinamide adenine dinucleotide + L-Homoserine ⇌ H+ + Nicotinamide adenine dinucleotide - reduced + L-Aspartate 4-semialdehyde  (cytosol)

Polyprenyl Metabolism
1. decaprenyl synthase, EC 2.5.1.91
   Farnesyl diphosphate + 7 Isopentenyl diphosphate → 7 Diphosphate + all trans Decaprenyl diphosphate  (cytosol)
2. undecaprenyl-diphosphate synthase
   Isopentenyl diphosphate + all trans Decaprenyl diphosphate → Diphosphate + Undecaprenyl diphosphate  (cytosol)

Phenylalanine metabolism
1. Phenylpyruvate_oxygen oxidoreductase (hydroxylating,decarboxylating), EC 1.13.11.27
   O2 + Phenylpyruvate → CO2 + 2-Hydroxyphenylacetate  (cytosol)

Transport, Outer Membrane
1. Bicarbonate transport via diffusion (extracellular to periplasm)
   Bicarbonate [extracellular space] ⇌ Bicarbonate [periplasm]

Glycogen and sucrose metabolism
1. sucrose phosphate synthase, EC 2.4.1.14
   D-Fructose 6-phosphate + UDPglucose → H+ + UDP + Sucrose 6-phosphate  (cytosol)
2. sucrose-phosphate phosphatase, EC 3.1.3.24
   H2O + Sucrose 6-phosphate → Phosphate + Sucrose  (cytosol)

Tyrosine metabolism
1. 3,4-Dihydroxyphenylethyleneglycol_NAD+ oxidoreductase, EC 1.1.1.1
   H+ + 3,4-Dihydroxymandelaldehyde + Nicotinamide adenine dinucleotide - reduced ⇌ 3,4-Dihydroxyphenylethyleneglycol + Nicotinamide adenine dinucleotide  (cytosol)
2. 4-Hydroxyphenylpyruvate_oxygen oxidoreductase, EC 1.13.11.27
   3-(4-Hydroxyphenyl)pyruvate + O2 → CO2 + Homogentisate  (cytosol)

Cholesterol metabolism
1. farnesyltranstransferase, EC 2.5.1.29
   Farnesyl diphosphate + Isopentenyl diphosphate → Diphosphate + Geranylgeranyl diphosphate  (cytosol)

Thiamin Biosynthesis
1. thiazole synthesis from xylulose
   Oxidized ferredoxin + L-Cysteine + L-Tyrosine + 1-deoxy-D-xylulose → H+ + CO2 + H2O + Pyruvate + Ammonium + Reduced ferredoxin + 4-Hydroxy-benzyl alcohol + 4-Methyl-5-(2-hydroxyethyl)-thiazole  (cytosol)

Thiamine metabolism
1. 4-amino-5-hydroxymethyl-2-methylpyrimidine synthetase
   2 H+ + 5-amino-1-(5-phospho-D-ribosyl)imidazole → Phosphate + 4-Amino-5-hydroxymethyl-2-methylpyrimidine + Glycolaldehyde  (cytosol)

CoA Biosynthesis
1. 4'-Phosphopantothenate:L-cysteine ligase, EC 6.3.2, 6.3.2.5
   ATP + L-Cysteine + D-4'-Phosphopantothenate → H+ + Diphosphate + AMP + N-((R)-4-Phosphopantothenoyl)-L-cysteine  (cytosol)

Transport, extracellular
1. co transport via diffusion (extracellular to periplasm)
   Carbon monoxide [extracellular space] ⇌ Carbon monoxide [periplasm]

Urea cycle/amino group metabolism
1. arginase, EC 3.5.3.1
   H2O + L-Arginine → Urea + Ornithine  (cytosol)

Calvin cycle/Pentose phosphate pathway
1. phosphoribulokinase, EC 2.7.1.19
   ATP + D-Ribulose 5-phosphate → ADP + H+ + D-Ribulose 1,5-bisphosphate  (cytosol)

Folate biosynthesis
1. dihydroneopterin aldolase
   Dihydroneopterin → Glycolaldehyde + 2-Amino-4-hydroxy-6-hydroxymethyl-7,8-dihydropteridine  (cytosol)
2. Dihydropteroate synthase
   4-Aminobenzoate + 2-Amino-4-hydroxy-6-hydroxymethyl-7,8-dihydropteridine → H2O + Dihydropteroate  (cytosol)

Biomass and maintenance functions
1. Nucleoside-triphosphatase (ATP), EC 3.6.1.15, 3.6.1.3, 3.6.1.5
   ATP + H2O → ADP + Phosphate + H+  (cytosol)

Galactose metabolism
1. UTP-glucose-1-phosphate uridylyltransferase
   H+ + UTP + D-Glucose 1-phosphate ⇌ Diphosphate + UDPglucose  (cytosol)
2. galactokinase
   ATP + D-Galactose → ADP + H+ + alpha-D-Galactose 1-phosphate  (cytosol)

IMP Biosynthesis
1. phosphoribosylaminoimidazole carboxylase, EC 4.1.1.21
   CO2 + 5-amino-1-(5-phospho-D-ribosyl)imidazole ⇌ H+ + 5-amino-1-(5-phospho-D-ribosyl)imidazole-4-carboxylate  (cytosol)

Transport, ABC system
1. Urea transport via ABC system (periplasm)
   ATP [cytosol] + H2O [cytosol] + Urea [periplasm] → ADP [cytosol] + H+ [cytosol] + Phosphate [cytosol] + Urea [cytosol]

Vitamin B12 metabolism
1. threonine-phosphate decarboxylase
   H+ + L-Threonine O-3-phosphate → CO2 + D-1-Aminopropan-2-ol O-phosphate  (cytosol)

COA SYNTHESIS
1. pantetheine-phosphate adenylyltransferase
   ATP + H+ + Pantetheine 4'-phosphate ⇌ Diphosphate + Dephospho-CoA  (cytosol)

Tryptophan metabolism
1. aldehyde dehydrogenase (indole-3-acetaldehyde, NAD), EC 1.2.1.3
   Nicotinamide adenine dinucleotide + H2O + Indole-3-acetaldehyde → 2 H+ + Nicotinamide adenine dinucleotide - reduced + Indole-3-acetate  (cytosol)

Peptidoglycan Metabolism
1. UDP-N-acetylmuramoyl-L-alanyl-D-glutamyl-L-lysyl-D-alanyl-D-alanine synthetase (gamma-glutamate), EC 6.3.2.10
   ATP + D-Alanyl-D-alanine + Reduced ferredoxin + UDP-N-acetylmuramoyl-L-alanyl-gamma-D-glutamyl-L-lysine → ADP + Phosphate + Oxidized ferredoxin + UDP-N-acetylmuramoyl-L-alanyl-gamma-D-glutamyl-L-lysyl-D-alanyl-D-alanine  (cytosol)

Glutathione metabolism
1. glutathione peridoxase
   Hydrogen peroxide + 2 Reduced glutathione ⇌ 2 H2O + Oxidized glutathione  (cytosol)
2. glutathione hydralase (periplasmic), EC 3.4.19, 3.4.19.13
   H2O + Reduced glutathione → L-Glutamate + Cys-Gly  (cytosol)

Glycine and Serine Metabolism
1. phosphoglycerate dehydrogenase reversible, EC 1.1.1.95
   Nicotinamide adenine dinucleotide + 3-Phospho-D-glycerate → H+ + Nicotinamide adenine dinucleotide - reduced + 3-Phosphohydroxypyruvate  (cytosol)
2. glycine hydroxymethyltransferase, reversible, EC 2.1.2.1
   5,6,7,8-Tetrahydrofolate + L-Serine ⇌ H2O + Glycine + 5,10-Methylenetetrahydrofolate  (cytosol)

Cofactor and Prosthetic Group Biosynthesis, Porphyrin and Chlorophyll Metabolism
1. cobaltochelatase, EC 6.6.1.2
   ATP + H2O + Co2+ + Hydrogenobyrinate a,c diamide → ADP + 2 H+ + Phosphate + Cob(II)yrinate a,c diamide  (cytosol)

Heme synthesis
1. glutamate-1-semialdehyde aminotransferase
   L-Glutamate 1-semialdehyde → 5-Amino-4-oxopentanoate  (cytosol)

Inositol phosphate metabolism
1. myo-Inositol-1-phosphate synthase, EC 5.5.1.4
   D-Glucose 6-phosphate → 1D-myo-Inositol 1-phosphate  (cytosol)

Terpenoid Biosynthesis
1. geranylgeranyl diphosphate reductase, EC 1.3.1.83
   3 H+ + 3 Nicotinamide adenine dinucleotide phosphate - reduced + Geranylgeranyl diphosphate → 3 Nicotinamide adenine dinucleotide phosphate + Phytyl diphosphate  (cytosol)

Phenylalanine, tyrosine and tryptophan biosynthesis
1. Anthranilate synthase 2, EC 4.1.3.27
   chorismate + Ammonium → H+ + Pyruvate + H2O + Anthranilate  (cytosol)

Glycerolipid metabolism
1. D-Glyceraldehyde dehydrogenase, EC 1.2.1.3
   Nicotinamide adenine dinucleotide + H2O + D-Glyceraldehyde ⇌ 2 H+ + Nicotinamide adenine dinucleotide - reduced + (R)-Glycerate  (cytosol)

Phylloquinone biosynthesis
1. demethylphylloquinone methyltransferase, EC 2.1.1.163
   S-Adenosyl-L-methionine + Demethylphylloquinone → H+ + S-Adenosyl-L-homocysteine + Phylloquinone  (cytosol)

Glycine, serine and threonine metabolism
1. L-serine ammonia-lyase, EC 4.3.1.15, 4.3.1.17, 4.3.1.19
   L-Serine → Pyruvate + Ammonium  (cytosol)

Methionine and cysteine metabolism
1. serine O-acetyltransferase, irreversible
   Acetyl-CoA + L-Serine → Coenzyme A + O-Acetyl-L-serine  (cytosol)

Purine synthesis
1. phosphoribosylglycinamide synthetase
   ATP + Glycine + 5-Phospho-beta-D-ribosylamine → ADP + H+ + Phosphate + N1-(5-Phospho-D-ribosyl)glycinamide  (cytosol)
2. phosphoribosylaminoimidazolesuccinocarboxamide synthase
   ATP + L-Aspartate + 5-amino-1-(5-phospho-D-ribosyl)imidazole-4-carboxylate ⇌ ADP + H+ + Phosphate + (S)-2-[5-Amino-1-(5-phospho-D-ribosyl)imidazole-4-carboxamido]succinate  (cytosol)

UREA CYCLE
1. urease, EC 3.5.1.5
   2 H+ + H2O + Urea → CO2 + 2 Ammonium  (cytosol)

Photorespiration/Glyoxylate Degredation
1. oxalate decarboxylase, EC 4.1.1.2
   H+ + Oxalate → CO2 + Formate  (cytosol)

Transport: Thylakoid Membrane
1. O2 transport (diffusion), lumen
   O2 [thylakoid lumen] ⇌ O2 [cytosol]
2. H2O transport via diffusion (tilacoid)
   H2O [thylakoid lumen] ⇌ H2O [cytosol]

Aminosugar metabolism
1. UDP-N-acetyl-D-glucosamine 2-epimerase (Hydrolysis), EC 3.2.1.183, 5.1.3.14, 5.1.3.7
   H2O + UDP-N-acetyl-D-glucosamine ⇌ H+ + UDP + N-Acetyl-D-mannosamine  (cytosol)

Carbohydrate Metabolism
1. Acetolactate decarboxylase, EC 4.1.1.5
   (S)-2-Acetolactate + H+ ⇌ CO2 + R-Acetoin  (cytosol)